Valine, leucine, and isoleucine metabolism in Nitrospira cf moscoviensis SBR1015
Subsystem of EMBL GEMs Nitrospira cf moscoviensis SBR1015, a genome-scale metabolic model of Nitrospira cf moscoviensis SBR1015. It holds 15 reactions and 11 genes.
The model file names no subsystems; reactions are grouped by the subsystem or pathway that their identifiers have in BiGG, VMH, KEGG or MetaCyc, so a group may be only a fragment of its pathway.

1. 2-aceto-2-hydroxybutanoate synthase (ACHBS), EC 2.2.1.6
   2-Oxobutanoate + H+ + Pyruvate => (S)-2-Aceto-2-hydroxybutanoate + CO2  (cytosol)
   Genes: WP_087474391.1 and WP_087474392.1

2. Ketol-acid reductoisomerase (2-Acetolactate) (KARA2), EC 1.1.1.86
   (S)-2-Aceto-2-hydroxybutanoate + H+ + NADPH <=> (R)-2,3-Dihydroxy-3-methylpentanoate + NADP+  (cytosol)
   Genes: WP_087474390.1

3. Dihydroxy-acid dehydratase (2,3-dihydroxy-3-methylpentanoate) (DHAD2), EC 4.2.1.9
   (R)-2,3-Dihydroxy-3-methylpentanoate => (S)-3-Methyl-2-oxopentanoate + H2O  (cytosol)
   Genes: WP_087475579.1

4. Isoleucine transaminase (ILETA), EC 2.6.1.42
   2-Oxoglutarate + L-Isoleucine <=> (S)-3-Methyl-2-oxopentanoate + L-Glutamate  (cytosol)
   Genes: WP_087474780.1 or WP_087475181.1

5. Leucine transaminase (LEUTA), EC 2.6.1.67
   2-Oxoglutarate + L-Leucine <=> 4-Methyl-2-oxopentanoate + L-Glutamate  (cytosol)
   Genes: WP_087475181.1

6. Leucine transaminase (irreversible) (LEUTAi), EC 2.6.1.67
   4-Methyl-2-oxopentanoate + L-Glutamate => 2-Oxoglutarate + L-Leucine  (cytosol)
   Genes: WP_087474780.1

7. Valine transaminase (VALTA), EC 2.6.1.6
   2-Oxoglutarate + L-Valine <=> 3-Methyl-2-oxobutanoate + L-Glutamate  (cytosol)
   Genes: WP_087474780.1 or WP_087475181.1

8. 2-isopropylmalate synthase (IPPS), EC 2.3.3.13
   3-Methyl-2-oxobutanoate + Acetyl-CoA + H2O => 3-Carboxy-3-hydroxy-4-methylpentanoate + CoA + H+  (cytosol)
   Genes: WP_087474387.1

9. 2-isopropylmalate hydratase (IPPMIb), EC 4.2.1.33
   2-Isopropylmaleate + H2O <=> 3-Carboxy-3-hydroxy-4-methylpentanoate  (cytosol)
   Genes: WP_087474284.1 or (WP_087474284.1 and WP_087474285.1)

10. Acetolactate synthase (ACLS), EC 2.2.1.6
   H+ + 2 Pyruvate => (S)-2-Acetolactate + CO2  (cytosol)
   Genes: WP_087474391.1 and WP_087474392.1

11. Ketol-acid reductoisomerase (2,3-dihydroxy-3-methylbutanoate) (KARA1), EC 1.1.1.86
   (R)-2,3-Dihydroxy-3-methylbutanoate + NADP+ <=> (S)-2-Acetolactate + H+ + NADPH  (cytosol)
   Genes: WP_087474390.1

12. Dihydroxy-acid dehydratase (2,3-dihydroxy-3-methylbutanoate) (DHAD1), EC 4.2.1.9
   (R)-2,3-Dihydroxy-3-methylbutanoate => 3-Methyl-2-oxobutanoate + H2O  (cytosol)
   Genes: WP_087474955.1 or WP_087475579.1

13. 3-isopropylmalate dehydrogenase (IPMD), EC 1.1.1.85
   3-Carboxy-2-hydroxy-4-methylpentanoate + NAD+ => 3-Carboxy-4-methyl-2-oxopentanoate + H+ + NADH  (cytosol)
   Genes: WP_087474385.1

14. 2-Oxo-4-methyl-3-carboxypentanoate decarboxylation (OMCDC), EC 1.1.1.85
   3-Carboxy-4-methyl-2-oxopentanoate + H+ => 4-Methyl-2-oxopentanoate + CO2  (cytosol)
   Genes: none (spontaneous)

15. 3-isopropylmalate dehydratase (IPPMIa), EC 4.2.1.33
   3-Carboxy-2-hydroxy-4-methylpentanoate <=> 2-Isopropylmaleate + H2O  (cytosol)
   Genes: WP_087474284.1 or (WP_087474284.1 and WP_087474285.1)